One subsystem of E. coli iJR904 (bioasp/meneco-pp), a genome-scale metabolic model of an organism or community that the file does not name: 16 reactions.
The model file names no subsystems; reactions are grouped by the subsystem or pathway that their identifiers have in BiGG, VMH, KEGG or MetaCyc, so a group may be only a fragment of its pathway.

1. Endotoxin Synthesis (lauroyl transferase), EC 2.3.1.241
   Dodecanoyl-ACP (n-C12:0ACP) + KDO(2)-lipid IV(A) -> ACP + KDO(2)-lipid IV(A) with laurate  (cytosol)

2. UDP-N-acetylglucosamine acyltransferase, EC 2.3.1.129
   (R)-3-Hydroxytetradecanoyl-[acyl-carrier protein] + UDP-N-acetyl-D-glucosamine <-> UDP-3-O-(3-hydroxytetradecanoyl)-N-acetylglucosamine + ACP  (cytosol)

3. UDP-3-O-acetylglucosamine deacetylase, EC 3.5.1.108
   H2O + UDP-3-O-(3-hydroxytetradecanoyl)-N-acetylglucosamine -> Acetate + UDP-3-O-(3-hydroxytetradecanoyl)-D-glucosamine  (cytosol)

4. UDP-3-O-(3-hydroxymyristoyl)glucosamine acyltransferase, EC 2.3.1.191
   (R)-3-Hydroxytetradecanoyl-[acyl-carrier protein] + UDP-3-O-(3-hydroxytetradecanoyl)-D-glucosamine -> H+ + UDP-2,3-bis(3-hydroxytetradecanoyl)glucosamine + ACP  (cytosol)

5. Lipid A disaccaride synthase, EC 2.4.1.182
   2,3-Bis(3-hydroxytetradecanoyl)-beta-D-glucosaminyl 1-phosphate + UDP-2,3-bis(3-hydroxytetradecanoyl)glucosamine -> H+ + Lipid A Disaccharide + UDP C9H11N2O12P2  (cytosol)

6. Tetraacyldisaccharide 4'kinase, EC 2.7.1.130
   ATP C10H12N5O13P3 + Lipid A Disaccharide -> ADP C10H12N5O10P2 + 2,3,2'3'-Tetrakis(beta-hydroxymyristoyl)-D-glucosaminyl-1,6-beta-D-glucosamine 1,4'-bisphosphate + H+  (cytosol)

7. 3-deoxy-D-manno-octulosonic acid transferase, EC 2.4.99.12
   CMP-3-deoxy-D-manno-octulosonate + 2,3,2'3'-Tetrakis(beta-hydroxymyristoyl)-D-glucosaminyl-1,6-beta-D-glucosamine 1,4'-bisphosphate -> H+ + KDO-lipid IV(A) + CMP C9H12N3O8P  (cytosol)

8. UDP-sugar hydrolase, EC 3.6.1.54
   H2O + UDP-2,3-bis(3-hydroxytetradecanoyl)glucosamine -> 2,3-Bis(3-hydroxytetradecanoyl)-beta-D-glucosaminyl 1-phosphate + 2 H+ + UMP C9H11N2O9P  (cytosol)

9. Endotoxin Synthesis (myristoyl transferase), EC 2.3.1.243
   KDO(2)-lipid IV(A) with laurate + Myristoyl-ACP (n-C14:0ACP) -> KDO(2)-lipid (A) + ACP  (cytosol)

10. Endotoxin Synthesis (palmitoleoyl ACP)
   Cis-hexadec-9-enoyl-[acyl-carrier protein] (n-C16:1) + KDO(2)-lipid IV(A) -> ACP + KDO(2)-lipid IV(A) with palmitoleoyl  (cytosol)

11. Endotoxin Synthesis (myristoyl transferase)
   KDO(2)-lipid IV(A) with palmitoleoyl + Myristoyl-ACP (n-C14:0ACP) -> Cold adapted KDO(2)-lipid (A) + ACP  (cytosol)

12. D-glycero-D-manno-heptose 1,7-bisphosphate phosphatase
   D-Glycero-D-manno-heptose 1,7-bisphosphate + H2O -> D-Glycero-D-manno-heptose 1-phosphate + Phosphate  (cytosol)

13. D-glycero-D-manno-hepose 1-phosphate adenyltransferase, EC 2.7.7.70
   ATP C10H12N5O13P3 + D-Glycero-D-manno-heptose 1-phosphate + H+ -> Diphosphate + adphep-DD  (cytosol)

14. ADP-D-glycero-D-manno-heptose epimerase, EC 5.1.3.20
   adphep-DD -> adphep-LD  (cytosol)

15. 3-deoxy-manno-octulosonate-8-phosphatase, EC 3.1.3.45
   H2O + 3-Deoxy-D-manno-octulosonate 8-phosphate -> Phosphate + 3-Deoxy-D-manno-2-octulosonate  (cytosol)

16. 3-deoxy-manno-octulosonate cytidylyltransferase, EC 2.7.7.38
   CTP C9H12N3O14P3 + 3-Deoxy-D-manno-2-octulosonate -> CMP-3-deoxy-D-manno-octulosonate + Diphosphate  (cytosol)

Subsystem: Lipopolysaccharide Biosynthesis / Recycling